Fluorobenzoate degradation - Burkholderia pseudomallei K96243
KEGG pathway bps00364
Organism: Burkholderia pseudomallei K96243 (Prokaryotes > Bacteria > Betaproteobacteria > Burkholderia)
Derived from the reference map by orthology, which does not show that the pathway is active here.
Class: Metabolism > Xenobiotics biodegradation and metabolism

## Reactions
2-Fluorobenzoate => 2-Fluorocyclohexadiene-cis,cis-1,2-diol-1-carboxylate. 2-Fluorobenzoate + NADH + H+ + Oxygen <=> 2-Fluorocyclohexadiene-cis,cis-1,2-diol-1-carboxylate + NAD+ (R08100, EC 1.14.12.10). Catalysed by benzoate/toluate 1,2-dioxygenase subunit alpha: benA (BPSS1903); benzoate/toluate 1,2-dioxygenase subunit beta: benB (BPSS1904); benzoate/toluate 1,2-dioxygenase reductase component: benC (BPSS1905).
2-Fluorobenzoate => 6-Fluorocyclohexadiene-cis,cis-1,2-diol-1-carboxylate. 2-Fluorobenzoate + NADH + H+ + Oxygen <=> 6-Fluorocyclohexadiene-cis,cis-1,2-diol-1-carboxylate + NAD+ (R08101, EC 1.14.12.10). Catalysed by benzoate/toluate 1,2-dioxygenase subunit alpha: benA; benzoate/toluate 1,2-dioxygenase subunit beta: benB; benzoate/toluate 1,2-dioxygenase reductase component: benC.
3-Fluorocatechol => 2-Fluoro-cis,cis-muconate. 3-Fluorocatechol + Oxygen <=> 2-Fluoro-cis,cis-muconate (R08114, EC 1.13.11.1). Catalysed by catechol 1,2-dioxygenase: catA (BPSS1892).
5-Fluoromuconolactone => 2-Maleylacetate. 5-Fluoromuconolactone + H2O <=> 2-Maleylacetate + Hydrofluoric acid (R08120, EC 3.1.1.45). Catalysed by carboxymethylenebutenolidase: BPSS1767, BPSL3286.
4-Fluorocatechol => 3-Fluoro-cis,cis-muconate. 4-Fluorocatechol + Oxygen <=> 3-Fluoro-cis,cis-muconate (R08115, EC 1.13.11.1). Catalysed by catechol 1,2-dioxygenase: catA.
3-Fluoro-cis,cis-muconate <=> 4-Fluoromuconolactone (R08116, EC 5.5.1.1). Catalysed by muconate cycloisomerase: catB (BPSS1891).
4-Fluoromuconolactone => 2-Maleylacetate. 4-Fluoromuconolactone + H2O <=> 2-Maleylacetate + Hydrofluoric acid (R08121, EC 3.1.1.45). Catalysed by carboxymethylenebutenolidase: BPSS1767, BPSL3286.
3-Fluorobenzoate => 3-Fluorocyclohexadiene-cis,cis-1,2-diol-1-carboxylate. 3-Fluorobenzoate + NADH + Oxygen + H+ <=> 3-Fluorocyclohexadiene-cis,cis-1,2-diol-1-carboxylate + NAD+ (R08108, EC 1.14.12.10). Catalysed by benzoate/toluate 1,2-dioxygenase subunit alpha: benA; benzoate/toluate 1,2-dioxygenase subunit beta: benB; benzoate/toluate 1,2-dioxygenase reductase component: benC.
3-Fluorocyclohexadiene-cis,cis-1,2-diol-1-carboxylate => 3-Fluorocatechol. 3-Fluorocyclohexadiene-cis,cis-1,2-diol-1-carboxylate + NAD+ <=> 3-Fluorocatechol + NADH + CO2 + H+ (R08111, EC 1.3.1.25). Catalysed by dihydroxycyclohexadiene carboxylate dehydrogenase: benD (BPSS1906).
3-Fluorobenzoate => 5-Fluorocyclohexadiene-cis,cis-1,2-diol-1-carboxylate. 3-Fluorobenzoate + NADH + H+ + Oxygen <=> 5-Fluorocyclohexadiene-cis,cis-1,2-diol-1-carboxylate + NAD+ (R08109, EC 1.14.12.10). Catalysed by benzoate/toluate 1,2-dioxygenase subunit alpha: benA; benzoate/toluate 1,2-dioxygenase subunit beta: benB; benzoate/toluate 1,2-dioxygenase reductase component: benC.
5-Fluorocyclohexadiene-cis,cis-1,2-diol-1-carboxylate => 4-Fluorocatechol. 5-Fluorocyclohexadiene-cis,cis-1,2-diol-1-carboxylate + NAD+ <=> 4-Fluorocatechol + NADH + CO2 + H+ (R08112, EC 1.3.1.25). Catalysed by dihydroxycyclohexadiene carboxylate dehydrogenase: benD.
4-Fluorobenzoate => 4-Fluorocyclohexadiene-cis,cis-1,2-diol-1-carboxylate. 4-Fluorobenzoate + NADH + H+ + Oxygen <=> 4-Fluorocyclohexadiene-cis,cis-1,2-diol-1-carboxylate + NAD+ (R08110, EC 1.14.12.10). Catalysed by benzoate/toluate 1,2-dioxygenase subunit alpha: benA; benzoate/toluate 1,2-dioxygenase subunit beta: benB; benzoate/toluate 1,2-dioxygenase reductase component: benC.
4-Fluorocyclohexadiene-cis,cis-1,2-diol-1-carboxylate => 4-Fluorocatechol. 4-Fluorocyclohexadiene-cis,cis-1,2-diol-1-carboxylate + NAD+ <=> 4-Fluorocatechol + NADH + CO2 + H+ (R08113, EC 1.3.1.25). Catalysed by dihydroxycyclohexadiene carboxylate dehydrogenase: benD.

## Compounds on the reference map, across all species
Catechol; 2-Maleylacetate; 2-Chlorobenzoate; 2-Fluorobenzoate; 3-Fluorobenzoate; 4-Chlorobenzoate; 4-Fluorobenzoate; 4-Fluorobenzoyl-CoA; 4-Hydroxybenzoyl-CoA; 3,5-Dibromo-4-hydroxybenzoate; Bromoxynil; 4-Chlorobenzoyl-CoA; 2,4-Dichlorobenzoate; 2,4-Dichlorobenzoyl-CoA; Fluorobenzene; 3,5-Dibromo-4-hydroxybenzamide; 2,6-Dibromophenol; 2,6-Dibromohydroquinone; 2-Bromomaleylacetate; 3-Fluorocatechol; 4-Fluorocatechol; 3-Fluoro-cis,cis-muconate; 2-Fluoro-cis,cis-muconate; 4-Fluoromuconolactone; 5-Fluoromuconolactone; 3-Fluorocyclohexadiene-cis,cis-1,2-diol-1-carboxylate; 5-Fluorocyclohexadiene-cis,cis-1,2-diol-1-carboxylate; 4-Fluorocyclohexadiene-cis,cis-1,2-diol-1-carboxylate; 6-Fluorocyclohexadiene-cis,cis-1,2-diol-1-carboxylate; 2-Fluorocyclohexadiene-cis,cis-1,2-diol-1-carboxylate; 4-Fluorocyclohexadiene-cis,cis-1,2-diol; 1-Fluorocyclohexadiene-cis,cis-1,2-diol

## Related pathways
Benzoate degradation; Dioxin degradation
